MacDonald2011_GeneticMetabolicDeterminants_BuchnereAphidicola (Fxe/biomodels): genome-scale metabolic model of an organism or community that the file does not name
File iSM197.xml in the GitHub repository Fxe/biomodels.
This model is from the article: Genetic and metabolic determinants of nutritional phenotype in an insect-bacterial symbiosis. MacDonald SJ, Thomas GH, Douglas AE. Mol Ecol. 2011 May;20(10):2073-84. 21392141 , Abstract: The pervasive influence of resident microorganisms on the phenotype of their hosts is exemplified by the intracellular bacterium Buchnera aphidicola, which provides its aphid partner with essential amino acids (EAAs). We investigated variation in the dietary requirement for EAAs among four pea aphid (Acyrthosiphon pisum) clones. Buchnera-derived nitrogen contributed to the synthesis of all EAAs for which aphid clones required a dietary supply, and to none of the EAAs for which all four clones had no dietary requirement, suggesting that low total dietary nitrogen may select for reduced synthesis of certain EAAs in some aphid clones. The sequenced Buchnera genomes showed that the EAA nutritional phenotype (i.e. the profile of dietary EAAs required by the aphid) cannot be attributed to sequence variation of Buchnera genes coding EAA biosynthetic enzymes. Metabolic modelling by flux balance analysis demonstrated that EAA output from Buchnera can be determined precisely by the flux of host metabolic precursors to Buchnera. Specifically, the four EAA nutritional phenotypes could be reproduced by metabolic models with unique profiles of host inputs, dominated by variation in supply of aspartate, homocysteine and glutamate. This suggests that the nutritional phenotype 
This model originates from BioModels Database: A Database of Annotated Published Models (http://www.ebi.ac.uk/biomodels/). It is copyright (c) 2005-2011 The BioModels.net Team. To the extent possible under law, all copyright and related or neighbouring rights to this encoded model have been dedicated to the public domain worldwide. Please refer to CC0 Public Domain Dedication for more information.
In summary, you are entitled to use this encoded model in absolutely any manner you deem suitable, verbatim, or with modification, alone or embedded it in a larger context, redistribute it, commercially or not, in a restricted way or not.. To cite BioModels Database, please use: Li C, Donizelli M, Rodriguez N, Dharuri H, Endler L, Chelliah V, Li L, He E, Henry A, Stefan MI, Snoep JL, Hucka M, Le Novère N, Laibe C (2010) BioModels Database: An enhanced, curated and annotated resource for published quantitative kinetic models. BMC Syst Biol., 4:92.

The model has 261 reactions, 255 metabolites and 0 genes. Metabolites by compartment: _c_ 250, _p_ 5.
The model file names no subsystems; reactions are grouped by the subsystem or pathway that their identifiers have in BiGG, VMH, KEGG or MetaCyc, so a group may be only a fragment of its pathway.

Subsystems (reactions, genes):
- Exchange and demand reactions: 53, 0
- Cofactor and Prosthetic Group Biosynthesis: 40, 0
- Nucleotide Salvage Pathway: 28, 0
- Cell Envelope Biosynthesis: 14, 0
- Tyrosine, Tryptophan, and Phenylalanine Metabolism: 13, 0
- Threonine and Lysine Metabolism: 12, 0
- Purine and Pyrimidine Biosynthesis: 12, 0
- Arginine and proline metabolism: 12, 0
- Valine, leucine, and isoleucine metabolism: 11, 0
- Histidine metabolism: 10, 0
- Glycolysis / Gluconeogenesis: 10, 0
- Pentose phosphate pathway: 8, 0
- Cysteine Metabolism: 7, 0
- Reactions with no subsystem: 5, 0
- Folate Metabolism: 3, 0
- Methionine Metabolism: 3, 0
- Lipopolysaccharide Biosynthesis / Recycling: 3, 0
- Transport, Inner Membrane: 2, 0
- Oxidative Phosphorylation: 2, 0
- Pyruvate metabolism: 2, 0
- Alternate Carbon Metabolism: 2, 0
- Glycine and Serine Metabolism: 1, 0
- Polyprenyl Metabolism: 1, 0
- Butanoate metabolism: 1, 0
- Inorganic Ion Transport and Metabolism: 1, 0
- Murein Biosynthesis: 1, 0
- Anaplerotic Reactions: 1, 0
- Transport: 1, 0
- Membrane Lipid Metabolism: 1, 0
- Respiration: 1, 0

Biomass reaction biomass reaction: 0.001 ribflv [_c_] + 5e-05 ACP [_c_] + 5e-05 udcpdp [_c_] + 5e-05 thf [_c_] + 5e-05 fmnh2 [_c_] + 0.00645 clpn_EC [_c_] + 5e-05 pnto-R [_c_] + 5e-05 gthrd [_c_] + 5e-05 thmpp [_c_] + 5e-05 sheme [_c_] + 5e-05 btn [_c_] + 5e-05 hemeO [_c_] + 0.203 gtp [_c_] + 0.126 ctp [_c_] + 0.136 utp [_c_] + 0.0276 murein5p5p [_p_] + 0.013297 dctp [_c_] + 0.332 phpyr [_c_] + 0.468 3mop [_c_] + 0.115384 his-L [_c_] + 0.571929 lys-L [_c_] + 0.239 met-L [_c_] + 0.807547 4mop [_c_] + 0.364935 arg-L [_c_] + 0.482 thr-L [_c_] + 0.069 trp-L [_c_] + 0.60909 3mob [_c_] + 0.087 cys-L [_c_] + 0.582 gly [_c_] + 0.05 spmd [_c_] + 1e-05 fad [_c_] + 0.013297 dgtp [_c_] + 0.036803 dttp [_c_] + 0.036803 datp [_c_] + 45.7318 atp [_c_] + 0.001 amp [_c_] + 0.00215 nad [_c_] + 5e-05 nadh [_c_] + 0.00013 nadp [_c_] + 0.0004 nadph [_c_] + 6e-06 coa [_c_] + 5e-05 accoa [_c_] + 3e-06 succoa [_c_] => 45.5628 pi [_c_] + 0.7302 ppi [_c_] + 0.33333 Biomass [_c_] + 45.5608 adp [_c_]